One subsystem of Path2Models BMID000000141188, a genome-scale metabolic model of Campylobacter lari (strain RM2100 / D67 / ATCC BAA-1060): 29 reactions and 24 genes.
The model assigns no subsystems; reactions are grouped by the KEGG pathway of their KEGG reaction, so a group may be only a fragment of its pathway. Arrows are two-way because the pipeline did not curate directions.

1. 2-(Nomega-L-arginino)succinate arginine-lyase (fumarate-forming), EC 4.3.2.1
   L-argininium(1+) + fumarate(2-) <=> (N(omega)-L-arginino)succinate(1-)  (intracellular)
   Genes: Cla_0275 or MetaCyc_GH7X_275_MONOMER
   KEGG R01086

2. L-Citrulline:L-aspartate ligase (AMP-forming), EC 6.3.4.5
   H(+) + diphosphate(3-) + AMP + (N(omega)-L-arginino)succinate(1-) <=> L-citrulline zwitterion + ATP + L-aspartate(1-)  (intracellular)
   Genes: Cla_0754 or MetaCyc_GH7X_753_MONOMER
   KEGG R01954

3. Carbamoyl-phosphate:L-ornithine carbamoyltransferase, EC 2.1.3.3
   H(+) + L-citrulline zwitterion + phosphate <=> L-ornithinium(1+) + carbamoyl phosphate(2-)  (intracellular)
   Genes: MetaCyc_GH7X_1051_MONOMER
   KEGG R01398

4. Carbon-dioxide:ammonia ligase (ADP-forming,carbamate-phosphorylating), EC 6.3.4.16
   3 H(+) + carbamoyl phosphate(2-) + 2 ADP + phosphate <=> CO(2) + NH4(+) + H2O + 2 ATP  (intracellular)
   Genes: MetaCyc_GH7X_371_MONOMER
   KEGG R00149

5. L-arginine carboxy-lyase (agmatine-forming), EC 4.1.1.19
   H(+) + L-argininium(1+) <=> CO(2) + agmatinium(2+)  (intracellular)
   Genes: Cla_0746 or MetaCyc_GH7X_745_MONOMER
   KEGG R00566

6. N-Carbamoylputrescine amidohydrolase, EC 3.5.1.53
   2 H(+) + N-carbamoylputrescinium(1+) + H2O <=> putrescine + CO(2) + NH4(+)  (intracellular)
   Genes: Cla_0895
   KEGG R01152

7. carboxyspermidine carboxy-lyase (spermidine-forming), EC 4.1.1.-, 4.1.1.96
   H(+) + carboxyspermidine <=> spermidine(3+) + CO(2)  (intracellular)
   Genes: Cla_0354
   KEGG R09081

8. carboxynorspermidine carboxy-lyase (norspermidine-forming), EC 4.1.1.-, 4.1.1.96
   H(+) + carboxynorspermidine <=> CO(2) + bis(3-azaniumylpropyl)azanium  (intracellular)
   Genes: Cla_0354 or MetaCyc_GH7X_353_MONOMER
   KEGG R09082

9. Spermidine:(acceptor) oxidoreductase, EC 1.5.99.6
   AH2 + propane-1,3-diamine + 4-ammoniobutanal <=> spermidine(3+) + H2O + an oxidized electron acceptor  (intracellular)
   Genes: Cla_1077
   KEGG R01915

10. L-proline:(acceptor) oxidoreductase, EC 1.5.99.8
   H(+) + AH2 + (S)-1-pyrroline-5-carboxylate <=> L-proline + an oxidized electron acceptor  (intracellular)
   Genes: Cla_0363 or Cla_0958
   KEGG R01253

11. L-Proline:NAD+ 5-oxidoreductase, EC 1.5.1.2, 1.5.99.8
   H(+) + H(+) + NADH(2-) + (S)-1-pyrroline-5-carboxylate <=> L-proline + NAD(+)  (intracellular)
   Genes: Cla_0958 or Cla_0363
   KEGG R01248

12. (S)-1-pyrroline-5-carboxylate:NAD+ oxidoreductase, EC 1.5.1.-, 1.5.1.12
   2 H2O + (S)-1-pyrroline-5-carboxylate + NAD(+) <=> H(+) + NADH(2-) + L-glutamate  (intracellular)
   Genes: Cla_0363
   KEGG R00707

13. L-Glutamate:NADP+ oxidoreductase (deaminating), EC 1.4.1.13, 1.4.1.2, 1.4.1.3, 1.4.1.4
   H2O + NADP(+) + L-glutamate <=> H(+) + NH4(+) + 2-oxoglutarate + NADPH  (intracellular)
   Genes: Cla_1290 or Cla_0583 or MetaCyc_GH7X_1288_MONOMER
   KEGG R00248

14. L-erythro-4-hydroxyglutamate:2-oxoglutarate aminotransferase, EC 2.6.1.1, 2.6.1.23
   2-oxoglutarate + 4-hydroxy-L-glutamate(1-) <=> L-glutamate + D-4-hydroxy-2-oxoglutarate  (intracellular)
   Genes: Cla_0583 or Cla_1171
   KEGG R05052

15. D-Aspartate:2-oxoglutarate aminotransferase, EC 2.6.1.21
   4-hydroxy-L-glutamate(1-) + oxaloacetate <=> D-4-hydroxy-2-oxoglutarate + D-aspartate(1-)  (intracellular)
   Genes: Cla_1171 or Cla_0583
   KEGG R05053

16. L-Glutamate:ammonia ligase (ADP-forming), EC 6.3.1.2
   H(+) + L-glutamine zwitterion + ADP + phosphate <=> NH4(+) + ATP + L-glutamate  (intracellular)
   Genes: Cla_1007 or MetaCyc_GH7X_1006_MONOMER
   KEGG R00253

17. (S)-1-pyrroline-5-carboxylate:NADP+ oxidoreductase, EC 1.5.1.12
   2 H2O + (S)-1-pyrroline-5-carboxylate + NADP(+) <=> H(+) + NADPH + L-glutamate  (intracellular)
   Genes: Cla_0363 or MetaCyc_GH7X_362_MONOMER
   KEGG R00708

18. L-Glutamate 5-semialdehyde:NAD+ oxidoreductase, EC 1.5.1.12
   H2O + L-glutamic 5-semialdehyde zwitterion + NAD(+) <=> 2 H(+) + NADH(2-) + L-glutamate  (intracellular)
   Genes: Cla_0363
   KEGG R00245

19. L-glutamate:NAD+ oxidoreductase (deaminating), EC 1.4.1.2, 1.4.1.3, 1.4.1.4
   H2O + NAD(+) + L-glutamate <=> H(+) + NADH(2-) + NH4(+) + 2-oxoglutarate  (intracellular)
   Genes: Cla_1290 or Cla_0583
   KEGG R00243

20. trans-4-Hydroxy-L-proline:NAD+ 5-oxidoreductase, EC 1.5.1.12, 1.5.1.2
   H(+) + H(+) + NADH(2-) + 1-pyrroline-3-hydroxy-5-carboxylate <=> NAD(+) + trans-4-hydroxy-L-proline zwitterion  (intracellular)
   Genes: Cla_0958
   KEGG R03291

21. trans-4-Hydroxy-L-proline:NADP+ 5-oxidoreductase, EC 1.5.1.12, 1.5.1.2
   H(+) + H(+) + NADPH + 1-pyrroline-3-hydroxy-5-carboxylate <=> NADP(+) + trans-4-hydroxy-L-proline zwitterion  (intracellular)
   Genes: Cla_0958
   KEGG R03293

22. trans-4-Hydroxy-L-proline:(acceptor) oxidoreductase, EC 1.5.-.-, 1.5.1.12, 1.5.99.8
   H(+) + FADH2 + 1-pyrroline-3-hydroxy-5-carboxylate <=> trans-4-hydroxy-L-proline zwitterion + FAD  (intracellular)
   Genes: Cla_0958
   KEGG R03295

23. L-Proline:NADP+ 5-oxidoreductase, EC 1.5.1.2
   2 H(+) + (S)-1-pyrroline-5-carboxylate + NADPH <=> L-proline + NADP(+)  (intracellular)
   Genes: Cla_0958 or Cla_0363 or MetaCyc_GH7X_957_MONOMER
   KEGG R01251

24. L-1-Pyrroline-3-hydroxy-5-carboxylate:NADP+ oxidoreductase, EC 1.5.1.12
   2 H2O + NADP(+) + 1-pyrroline-3-hydroxy-5-carboxylate <=> H(+) + 4-hydroxy-L-glutamate(1-) + NADPH  (intracellular)
   Genes: Cla_0363
   KEGG R04445

25. L-1-Pyrroline-3-hydroxy-5-carboxylate:NAD+ oxidoreductase, EC 1.5.1.-, 1.5.1.12
   2 H2O + NAD(+) + 1-pyrroline-3-hydroxy-5-carboxylate <=> H(+) + NADH(2-) + 4-hydroxy-L-glutamate(1-)  (intracellular)
   Genes: Cla_0363 or MetaCyc_GH7X_362_MONOMER
   KEGG R04444

26. L-erythro-4-Hydroxyglutamate:NAD+ oxidoreductase, EC 1.5.1.12, 1.5.99.8
   H2O + L-4-hydroxyglutamate semialdehyde + NAD(+) <=> 2 H(+) + NADH(2-) + 4-hydroxy-L-glutamate(1-)  (intracellular)
   Genes: Cla_0363
   KEGG R05051

27. L-Glutamine amidohydrolase, EC 1.4.1.13, 1.4.7.1, 3.5.1.2, 3.5.1.38, 4.3.3.6, 6.3.5.4, 6.3.5.5
   H2O + L-glutamine zwitterion <=> NH4(+) + L-glutamate  (intracellular)
   Genes: Cla_1007 or MetaCyc_GH7X_371_MONOMER or MetaCyc_GH7X_1393_MONOMER
   KEGG R00256

28. 4-Guanidinobutanamide amidohydrolase, EC 3.5.1.4
   H2O + 4-guanidiniumylbutanamide(1+) <=> 4-guanidinobutanoic acid zwitterion + NH4(+)  (intracellular)
   Genes: MetaCyc_GH7X_207_MONOMER
   KEGG R03180

29. R03314
   H(+) + H2O + (S)-1-pyrroline-5-carboxylate <=> L-glutamic 5-semialdehyde zwitterion  (intracellular)
   KEGG R03314

Genes: Cla_0754, MetaCyc_GH7X_753_MONOMER, Cla_0275, MetaCyc_GH7X_275_MONOMER, Cla_1290, Cla_0583, MetaCyc_GH7X_1288_MONOMER, Cla_1007, MetaCyc_GH7X_1006_MONOMER, Cla_0363, MetaCyc_GH7X_362_MONOMER, Cla_0958, MetaCyc_GH7X_957_MONOMER, Cla_1171, Cla_0746, MetaCyc_GH7X_745_MONOMER, Cla_0895, Cla_1077, Cla_0354, MetaCyc_GH7X_353_MONOMER, MetaCyc_GH7X_371_MONOMER, MetaCyc_GH7X_1393_MONOMER, MetaCyc_GH7X_207_MONOMER, MetaCyc_GH7X_1051_MONOMER

Subsystem: Arginine and proline metabolism